One subsystem of AGORA2 Helicobacter pylori GAM231Ai, a genome-scale metabolic model of Helicobacter pylori GAM231Ai, version 2.01: 7 reactions and 8 genes.
Reactions are grouped by the subsystem they have in other AGORA2 strains.

1. glutamate racemase, EC 5.1.1.3
   D-Glutamate <-> L-glutamate  (cytoplasm)
   Genes: 1159033.3.1473.peg

2. ATP:L-glutamate 1-phosphotransferase
   ATP + L-glutamate + H+ <-> ADP + L-Glutamyl 1-phosphate  (cytoplasm)
   Genes: WP_001942539.1 or HMPREF1405_RS09765

3. Glutamine Synthetase, EC 6.3.1.2
   ATP + L-glutamate + Ammonium -> ADP + L-glutamine + H+ + phosphate  (cytoplasm)
   Genes: 1159033.3.1466_18.peg

4. Glutamate Decarboxylase, EC 4.1.1.15
   L-glutamate + H+ -> 4-Aminobutanoate + CO2  (cytoplasm)
   Genes: WP_001158584.1 or HMPREF1405_RS09360

5. glutamate dehydrogenase (NADP), EC 1.4.1.4
   L-glutamate + H2O + NADP+ <-> 2-Oxoglutarate + H+ + NADPH + Ammonium  (cytoplasm)
   Genes: 1159033.3.514_8.peg

6. 1-pyrroline-5-carboxylate dehydrogenase, EC 1.5.1.12
   1-Pyrroline-5-carboxylate + 2 H2O + NAD+ -> L-glutamate + H+ + NADH  (cytoplasm)
   Genes: HMPREF1405_RS04245

7. 1-pyrroline-5-carboxylate dehydrogenase, EC 1.5.1.12
   L-Glutamate 5-semialdehyde + H2O + NAD+ -> L-glutamate + 2 H+ + NADH  (cytoplasm)
   Genes: HMPREF1405_RS04245

Subsystem: Glutamate metabolism